One subsystem of 2775506928_genes (wtscott31/megasphaera-mjr8396c-gem), a genome-scale metabolic model of an organism or community that the file does not name: 28 reactions and 10 genes.

reaction | equation | compartment | EC | gene rule | PMID
Ethanol:NAD+ oxidoreductase | NAD + Ethanol <-> H+ + NADH + Acetaldehyde | cytosol | 1.1.1.1 | 2776383206 | -
(2R,3S)-3-methylmalate:NAD+ oxidoreductase | NAD + D-erythro-3-Methylmalate -> CO2 + NADH + 2-Oxobutyrate | cytosol | 1.1.1.85 | 2776381975 or 2776383425 | -
Glycerol:NAD+ oxidoreductase | NAD + Glycerol <-> H+ + NADH + D-Glyceraldehyde | cytosol | 1.1.1.21 | 2776381394 or 2776381395 or 2776382137 or 2776383206 or 2776383433 | -
acetyl-CoA:3-methyl-2-oxobutanoate C-acetyltransferase (thioester-hydrolysing, carboxymethyl-forming) | H2O + Acetyl-CoA + 3-Methyl-2-oxobutanoate -> H+ + CoA + 2-Isopropylmalate | cytosol | 2.3.3.13 | 2776383422 | -
2-Isopropylmalate hydro-lyase | 2-Isopropylmalate <-> H2O + 2-Isopropylmaleate | cytosol | 4.2.1.33 | 2776383423 and 2776383424 | -
3-Isopropylmalate hydro-lyase | 3-Isopropylmalate <-> H2O + 2-Isopropylmaleate | cytosol | 4.2.1.33 | 2776383423 and 2776383424 | -
3-isopropylmalate dehydratase | 2-Isopropylmalate <-> 3-Isopropylmalate | cytosol | 4.2.1.33 | 2776383423 and 2776383424 | -
3-Isopropylmalate:NAD+ oxidoreductase | NAD + 3-Isopropylmalate <-> H+ + NADH + 2-isopropyl-3-oxosuccinate | cytosol | 1.1.1.85 | 2776381975 or 2776383425 | -
2-Oxo-4-methyl-3-carboxypentanoate decarboxylation | H+ + 2-isopropyl-3-oxosuccinate -> CO2 + 4MOP | cytosol | 1.1.1.85 | - | -
4-Methyl-2-oxopentanoate decarboxylase | H+ + 4MOP -> CO2 + 3-Methylbutanal | cytosol | 4.1.1.72 | - | -
3-Methylbutanol:NAD(P) oxidoreductase | NAD + Isoamyl alcohol <-> H+ + NADH + 3-Methylbutanal | cytosol | 1.1.1.1 | 2776383206 | -
3-isopropylmalate dehydrogenase | NAD + 3-Isopropylmalate -> CO2 + NADH + 4MOP | cytosol | 1.1.1.85 | 2776381975 or 2776383425 | -
Retinol:NAD+ oxidoreductase | NAD + Retinol <-> H+ + NADH + Retinal | cytosol | 1.1.1.1 | 2776383206 | -
(R)-Mevalonate:NAD+ oxidoreductase | NADH + Mevaldate -> NAD + Mevalonic acid | cytosol | 1.1.1.1 | 2776383206 | -
Propane-1,3-diol:NAD+ 1-oxidoreductase | H+ + NADH + Propanal <-> NAD + Optal | cytosol | 1.1.1.1 | 2776383206 | -
Phenylethylalcohol:NAD+ oxidoreductase | NAD + 2-phenylethanol <-> H+ + NADH + alpha-Tolualdehyde | cytosol | 1.1.1.1 | 2776383206 | -
(3S)-3-Methyl-2-oxopentanoate carboxy-lyase | H+ + 3MOP -> CO2 + 2-Methylbutanal | cytosol | 4.1.1.72 | - | -
4-Hydroxyphenylethanol:NAD+ oxidoreductase | NAD + Tyrosol <-> H+ + NADH + 4-Hydroxyphenylacetaldehyde | cytosol | 1.1.1.1 | 2776383206 | -
rxn03282 | NAD + 5beta-Cholestane-3alpha,7alpha,26-triol <-> H+ + NADH + 3alpha,7alpha-Dihydroxy-5beta-cholestan-26-al | cytosol | 1.1.1.1 | 2776383206 | -
3,4-Dihydroxyphenylethyleneglycol:NAD+ oxidoreductase | NAD + 3,4-Dihydroxyphenylethyleneglycol <-> H+ + NADH + 3,4-Dihydroxymandelaldehyde | cytosol | 1.1.1.1 | 2776383206 | -
1-hydroxymethylnaphthalene:NAD+ oxidoreductase | NAD + 1-Naphthalenemethanol <-> H+ + NADH + 1-Naphthaldehyde | cytosol | 1.1.1.1 | 2776383206 | -
(2-naphthyl)methanol:NAD+ oxidoreductase | NAD + (2-Naphthyl)methanol <-> H+ + NADH + 2-Naphthaldehyde | cytosol | 1.1.1.1 | 2776383206 | -
Trichloroethanol:NAD+ oxidoreductase | H+ + NADH + Chloral hydrate -> H2O + NAD + Trichloroethanol | cytosol | 1.1.1.1 | 2776383206 | -
alcophosphamide:NAD+ oxidoreductase | H+ + NADH + Aldophosphamide <-> NAD + Alcophosphamide | cytosol | 1.1.1.1 | 2776383206 | -
2-phenyl-1,3-propanediol monocarbamate:NAD+ oxidoreductase | NAD + 2-Phenyl-1,3-propanediol monocarbamate <-> H+ + NADH + 3-Carbamoyl-2-phenylpropionaldehyde | cytosol | 1.1.1.1 | 2776383206 | -
4-hydroxy-5-phenyltetrahydro-1,3-oxazin-2-one:NAD+ oxidoreductase | NAD + 4-Hydroxy-5-phenyltetrahydro-1,3-oxazin-2-one <-> H+ + NADH + 5-Phenyl-1,3-oxazinane-2,4-dione | cytosol | 1.1.1.1 | 2776383206 | -
trans-3-Chloro-2-propene-1-ol:NAD+ oxidoreductase | NAD + trans-3-Chloro-2-propene-1-ol <-> H+ + NADH + 3-Chloroallyl aldehyde | cytosol | 1.1.1.1 | 2776383206 | -
cis-3-Chloro-2-propene-1-ol:NAD+ oxidoreductase | NAD + cis-3-Chloro-2-propene-1-ol <-> H+ + NADH + cis-3-Chloroallyl aldehyde | cytosol | 1.1.1.1 | 2776383206 | -

Genes: 2776383206, 2776381975, 2776383425, 2776381394, 2776381395, 2776382137, 2776383433, 2776383422, 2776383423, 2776383424

Subsystem: 3-methylbutanol biosynthesis (engineered)